Pathway: Caprolactam degradation - Rhodopseudomonas palustris DX-1
KEGG pathway rpx00930
Organism: Rhodopseudomonas palustris DX-1 (Prokaryotes > Bacteria > Alphaproteobacteria > Rhodopseudomonas)
Projected from a reference pathway through KEGG orthologs, so not all of it need apply to this organism.
Only part of this genome's gene assignments is listed here.
Class: Metabolism > Xenobiotics biodegradation and metabolism

## Reactions
- epsilon-Caprolactone => 6-Hydroxyhexanoic acid. epsilon-Caprolactone + H2O <=> 6-Hydroxyhexanoic acid (R03751, EC 3.1.1.17). Catalysed by gluconolactonase: Rpdx1_1725.
- 5-Carboxy-2-pentenoyl-CoA => (3S)-3-Hydroxyadipyl-CoA. 5-Carboxy-2-pentenoyl-CoA + H2O <=> (3S)-3-Hydroxyadipyl-CoA (R06942, EC 4.2.1.17). Catalysed by enoyl-CoA hydratase: Rpdx1_3713; 3-hydroxyacyl-CoA dehydrogenase / enoyl-CoA hydratase / 3-hydroxybutyryl-CoA epimerase: Rpdx1_0979.
- (3S)-3-Hydroxyadipyl-CoA => 3-Oxoadipyl-CoA. (3S)-3-Hydroxyadipyl-CoA + NAD+ <=> 3-Oxoadipyl-CoA + NADH + H+ (R06941, EC 1.1.1.35). Catalysed by 3-hydroxyacyl-CoA dehydrogenase / enoyl-CoA hydratase / 3-hydroxybutyryl-CoA epimerase: Rpdx1_0979.
- Cyclohexyl isocyanide => N-Cyclohexylformamide. N-Cyclohexylformamide <=> Cyclohexyl isocyanide + H2O (R05771, EC 4.2.1.103). Catalysed by cyclohexyl-isocyanide hydratase: Rpdx1_3085.
